Valine, leucine and isoleucine biosynthesis in an organism or community that the file does not name
Subsystem of 1224745.3.PATRIC.KEGGprot.bhi (csbl/cdifficile_diet_interactions), a genome-scale metabolic model of an organism or community that the file does not name. It holds 13 reactions and 8 genes.
The model file names no subsystems; reactions are grouped by the subsystem or pathway that their identifiers have in BiGG, VMH, KEGG or MetaCyc, so a group may be only a fragment of its pathway.
Identifiers like cdf:CD630_09900 are KEGG genes, often of other species, which seem to stand in for this genome's matching genes.

- D-Citramalate ⇌ H2O + Citraconate in the cytosol. (R)-2-Methylmalate Hydro-Lyase (EC 4.2.1.35), encoded by cdf:CD630_09900 or cdf:CD630_09910.
- Citraconate + H2O ⇌ D-erythro-3-Methylmalate in the cytosol. 2-methylmaleate hydratase, encoded by cdf:CD630_09900 or cdf:CD630_09910.
- NAD + D-erythro-3-Methylmalate → NADH + CO2 + 2-Oxobutyrate in the cytosol. (2R,3S)-3-methylmalate:NAD+ oxidoreductase (EC 1.1.1.85), encoded by cdf:CD630_09920.
- Pyruvate + H+ + 2-Oxobutyrate ⇌ CO2 + 2-Aceto-2-hydroxybutanoate in the cytosol. Acetolactate Synthase (EC 2.2.1.6), encoded by cdf:CD630_15660.
- 2-Aceto-2-hydroxybutanoate ⇌ (R)-3-Hydroxy-3-methyl-2-oxopentanoate in the cytosol. (S)-2-Aceto-2-hydroxybutanoate:NADP+ oxidoreductase (isomerizing) (EC 1.1.1.86, 5.4.99.3), encoded by cdc:CD196_1436.
- 2,3-Dihydroxy-3-methylvalerate + NADP ⇌ NADPH + H+ + (R)-3-Hydroxy-3-methyl-2-oxopentanoate in the cytosol. (R)-2,3-Dihydroxy-3-methylpentanoate:NADP+ oxidoreductase (EC 1.1.1.86), encoded by cdc:CD196_1436.
- 3-Isopropylmalate ⇌ H2O + 2-Isopropylmaleate in the cytosol. Isopropylmalate Isomerase (EC 4.2.1.33), encoded by cdf:CD630_09900 or cdf:CD630_09910.
- 2-Isopropylmalate ⇌ 2-Isopropylmaleate + H2O in the cytosol. Isopropylmalate Isomerase (EC 4.2.1.33), encoded by cdf:CD630_09900 or cdf:CD630_09910.
- (2S)-2-hydroxy-2-methyl-3-oxobutanoate ⇌ 2-Oxo-3-hydroxyisovalerate in the cytosol. (S)-2-Acetolactate methylmutase (EC 1.1.1.86, 5.4.99.3), encoded by cdc:CD196_1436.
- NADP + 2,3-Dihydroxy-isovalerate ⇌ NADPH + H+ + 2-Oxo-3-hydroxyisovalerate in the cytosol. (R)-2,3-Dihydroxy-3-methylbutanoate:NADP+ oxidoreductase (EC 1.1.1.86), encoded by cdc:CD196_1436.
- 2,3-Dihydroxy-3-methylvalerate → 3MOP + H2O in the cytosol. Dihydroxy-Acid Dehydratase (EC 4.2.1.9), encoded by cdc:CD196_1884.
- NAD + 3-Isopropylmalate ⇌ 2-isopropyl-3-oxosuccinate + NADH + H+ in the cytosol. (2R,3S)-3-isopropylmalate:NAD+ oxidoreductase (EC 1.1.1.85), encoded by cdf:CD630_09920.
- H2O + Acetyl-CoA + 3-Methyl-2-oxobutanoate → CoA + H+ + 2-Isopropylmalate in the cytosol. 2-Isopropylmalate Synthase (EC 2.3.3.13, 4.1.3.12), encoded by cdc:CD196_0862 or cdy:F3K33_10860.

Genes: cdf:CD630_09900, cdf:CD630_09910, cdc:CD196_1436, cdc:CD196_1884, cdf:CD630_09920, cdc:CD196_0862, cdy:F3K33_10860, cdf:CD630_15660